Pyrimidine metabolism in Limosilactobacillus reuteri
Subsystem of Lreu_LR12 (Lactobacillus_reuteri_MM41A_GEM), a genome-scale metabolic model of Limosilactobacillus reuteri. It holds 3 reactions and 2 genes.
The model file names no subsystems; reactions are grouped by the subsystem or pathway that their identifiers have in BiGG, VMH, KEGG or MetaCyc, so a group may be only a fragment of its pathway.

- Cytosine + Alpha-D-Ribose 1-phosphate <-> Cytidine + Phosphate in the cytosol. Pyrimidine-nucleoside phosphorylase (cytosine) (EC 2.4.2.2), encoded by DKZ23_01750. KEGG R02296; MetaNetX MNXR103376.
- Cytidine + ITP -> CMP + H+ + IDP in the cytosol. ITP:cytidine 5'-phosphotransferase (EC 2.7.1.48), encoded by DKZ23_07515. KEGG R00962; MetaNetX MNXR100885.
- ITP + Uridine -> H+ + IDP + UMP in the cytosol. Uridine kinase (ITP:Uridine) (EC 2.7.1.48), encoded by DKZ23_07515. KEGG R00970; MetaNetX MNXR105164.